Cofactor and Prosthetic Group Biosynthesis in an organism or community that the file does not name
Subsystem of SRR9274744.asm1 (Gibbons-Lab/2021_microbiome_course_data), a genome-scale metabolic model of an organism or community that the file does not name. It holds 124 reactions and 105 genes.
The model file names no subsystems; reactions are grouped by the subsystem or pathway that their identifiers have in BiGG, VMH, KEGG or MetaCyc, so a group may be only a fragment of its pathway.

- Chorismate + L-Glutamine → 4-amino-4-deoxychorismate + L-Glutamate in the cytosol. 4-amino-4-deoxychorismate synthase (EC 2.6.1.85), encoded by k141_100_39 or k141_59_5 or k141_59_6 or (k141_100_39 and k141_59_6) or (k141_59_5 and k141_59_6).
- 4-amino-4-deoxychorismate → 4-Aminobenzoate + H+ + Pyruvate in the cytosol. 4-aminobenzoate synthase (EC 4.1.3.38), encoded by k141_100_39 or k141_59_6.
- 4-Aminobenzoate + 6-hydroxymethyl-dihydropterin pyrophosphate → Dihydropteroate + Diphosphate in the cytosol. Dihydropteroate synthase (EC 2.5.1.15), encoded by k141_68_52.
- ATP + Dihydropteroate + L-Glutamate → ADP + 7,8-Dihydrofolate + H+ + Phosphate in the cytosol. Dihydrofolate synthase (EC 6.3.2.12, 6.3.2.17), encoded by k141_86_73.
- 7,8-Dihydrofolate + H+ + NADPH ⇌ NADP+ + 5,6,7,8-Tetrahydrofolate in the cytosol. Dihydrofolate reductase (EC 1.5.1.3), encoded by k141_0_57 or k141_0_58 or k141_70_35.
- Glyceraldehyde 3-phosphate + H+ + Pyruvate → CO2 + 1-deoxy-D-xylulose 5-phosphate in the cytosol. 1-deoxy-D-xylulose 5-phosphate synthase (EC 2.2.1.7), encoded by k141_102_24 or k141_133_58.
- 1-deoxy-D-xylulose 5-phosphate + H+ + NADPH → 2-C-methyl-D-erythritol 4-phosphate + NADP+ in the cytosol. 1-deoxy-D-xylulose reductoisomerase (EC 1.1.1.267), encoded by k141_122_41.
- 2-C-methyl-D-erythritol 4-phosphate + CTP + H+ → 4-(cytidine 5'-diphospho)-2-C-methyl-D-erythritol + Diphosphate in the cytosol. 2-C-methyl-D-erythritol 4-phosphate cytidylyltransferase (EC 2.7.7.60), encoded by k141_122_54 or k141_28_28 or k141_68_15.
- 4-(cytidine 5'-diphospho)-2-C-methyl-D-erythritol + ATP → 2-phospho-4-(cytidine 5'-diphospho)-2-C-methyl-D-erythritol + ADP + H+ in the cytosol. 4-(cytidine 5'-diphospho)-2-C-methyl-D-erythritol kinase (EC 2.7.1.148), encoded by k141_61_85.
- 2-phospho-4-(cytidine 5'-diphospho)-2-C-methyl-D-erythritol → 2-C-methyl-D-erythritol 2,4-cyclodiphosphate + CMP in the cytosol. 2-C-methyl-D-erythritol 2,4-cyclodiphosphate synthase (EC 4.6.1.12), encoded by k141_122_54.
- 2-C-methyl-D-erythritol 2,4-cyclodiphosphate + NADH → 1-hydroxy-2-methyl-2-(E)-butenyl 4-diphosphate + H2O + NAD+ in the cytosol. 2C-methyl-D-erythritol 2,4 cyclodiphosphate dehydratase, encoded by k141_50_31.
- 1-hydroxy-2-methyl-2-(E)-butenyl 4-diphosphate + H+ + NADH → Dimethylallyl diphosphate + H2O + NAD+ in the cytosol. 1-hydroxy-2-methyl-2-(E)-butenyl 4-diphosphate reductase (dmpp) (EC 1.17.1.2), encoded by k141_0_71 or k141_83_119.
- Dimethylallyl diphosphate + Isopentenyl diphosphate → Geranyl diphosphate + Diphosphate in the cytosol. Dimethylallyltranstransferase (EC 2.5.1.1), encoded by k141_0_68 or k141_147_107.
- Geranyl diphosphate + Isopentenyl diphosphate → Farnesyl diphosphate + Diphosphate in the cytosol. Geranyltranstransferase (EC 2.5.1.10), encoded by k141_0_68 or k141_147_107 or k141_19_79.
- Farnesyl diphosphate + 5 Isopentenyl diphosphate → All-trans-Octaprenyl diphosphate + 5 Diphosphate in the cytosol. Octaprenyl pyrophosphate synthase (EC 2.5.1.90), encoded by k141_147_107.
- 1,4-Dihydroxy-2-naphthoate + All-trans-Octaprenyl diphosphate → 2-Demethylmenaquinone 8 + CO2 + H+ + Diphosphate in the cytosol. 1,4-dihydroxy-2-naphthoate octaprenyltransferase, no gene assigned.
- Farnesyl diphosphate + 8 Isopentenyl diphosphate + H+ → 8 Diphosphate + Undecaprenyl diphosphate in the cytosol. Undecaprenyl diphosphate synthase (EC 2.5.1.31), encoded by k141_19_79 or (k141_147_107 and k141_19_79).
- 1-hydroxy-2-methyl-2-(E)-butenyl 4-diphosphate + H+ + NADH → H2O + Isopentenyl diphosphate + NAD+ in the cytosol. 1-hydroxy-2-methyl-2-(E)-butenyl 4-diphosphate reductase (ipdp) (EC 1.17.1.2), encoded by k141_83_119.
- 1-deoxy-D-xylulose 5-phosphate + NAD+ + O-Phospho-4-hydroxy-L-threonine → CO2 + 2 H2O + H+ + NADH + Pyridoxine 5'-phosphate + Phosphate in the cytosol. Pyridoxine 5'-phosphate synthase, encoded by k141_68_20 or k141_83_102 or (k141_68_20 and k141_83_102).
- O2 + Pyridoxine 5'-phosphate → Hydrogen peroxide + Pyridoxal 5'-phosphate in the cytosol. Pyridoxine 5'-phosphate oxidase (EC 1.4.3.5), encoded by k141_122_12.
- D-Alanine + Pyridoxal 5'-phosphate → Pyridoxamine 5'-phosphate + Pyruvate in the cytosol. D-alanine transaminase, encoded by k141_61_36 or k141_82_6.
- H2O + O2 + Pyridoxamine 5'-phosphate → Hydrogen peroxide + Ammonium + Pyridoxal 5'-phosphate in the cytosol. Pyridoxamine 5'-phosphate oxidase (EC 1.4.3.5), encoded by k141_122_12.
- L-Alanine + Pyridoxal 5'-phosphate → Pyridoxamine 5'-phosphate + Pyruvate in the cytosol. Alanine transaminase, encoded by k141_61_36 or k141_82_6.
- H2O + Pyridoxal 5'-phosphate → Phosphate + Pyridoxal in the cytosol. Pyridoxal 5-phosphate phosphatase (EC 3.1.3.74), encoded by k141_29_5.
- Glyceraldehyde 3-phosphate + L-Glutamine + D-Ribulose 5-phosphate ⇌ L-Glutamate + 3 H2O + H+ + Phosphate + Pyridoxal 5'-phosphate in the cytosol. Pyridoxal 5-phosphate synthase (EC 4.3.3.6), no gene assigned.
- ATP + L-Glutamate + TRNA (Glu) → AMP + L-Glutamyl-tRNA(Glu) + Diphosphate in the cytosol. Glutamyl-tRNA synthetase (EC 6.1.1.17, 6.1.1.24), encoded by k141_32_30 or k141_78_105.
- L-Glutamyl-tRNA(Glu) + H+ + NADPH → L-Glutamate 1-semialdehyde + NADP+ + TRNA (Glu) in the cytosol. Glutamyl-tRNA reductase (EC 1.2.1.70), no gene assigned.
- L-Glutamate 1-semialdehyde ⇌ 5-Amino-4-oxopentanoate in the cytosol. Glutamate-1-semialdehyde aminotransferase (EC 5.4.3.8), no gene assigned.
- 2 5-Amino-4-oxopentanoate → 2 H2O + H+ + Porphobilinogen in the cytosol. Porphobilinogen synthase (EC 4.2.1.24), no gene assigned.
- L-Glutamate + 2-Oxo-3-hydroxy-4-phosphobutanoate ⇌ 2-Oxoglutarate + O-Phospho-4-hydroxy-L-threonine in the cytosol. O-Phospho-4-hydroxy-L-threonine:2-oxoglutarate aminotransferase (EC 2.6.1.52), encoded by k141_29_12.
- 2-Oxoglutarate + H+ + Thiamine diphosphate → CO2 + Succinate semialdehyde-thiamin diphosphate anion in the cytosol. 2-oxoglutarate decarboxylase (EC 4.1.1.71), encoded by k141_131_35.
- Isochorismate + Succinate semialdehyde-thiamin diphosphate anion → 2-Succinyl-6-hydroxy-2,4-cyclohexadiene-1-carboxylate + Pyruvate + Thiamine diphosphate in the cytosol. 2-succinyl-6-hydroxy-2,4-cyclohexadiene 1-carboxylate synthase, encoded by k141_131_35.
- 2-Succinyl-6-hydroxy-2,4-cyclohexadiene-1-carboxylate → H2O + O-Succinylbenzoate in the cytosol. O-succinylbenzoate-CoA synthase (EC 4.2.1.113), no gene assigned.
- ATP + CoA + O-Succinylbenzoate → AMP + Diphosphate + O-Succinylbenzoyl-CoA in the cytosol. O-succinylbenzoate-CoA ligase (EC 6.2.1.26), encoded by k141_79_25.
- H+ + O-Succinylbenzoyl-CoA → 1,4-dihydroxy-2-napthoyl-CoA + H2O in the cytosol. 1,4-dihydroxy-2-napthoyl-CoA synthase, encoded by k141_131_34.
- 1,4-dihydroxy-2-napthoyl-CoA + H2O → CoA + 1,4-Dihydroxy-2-naphthoate + H+ in the cytosol. 1,4-dihydroxy-2-napthoyl-CoA thioesterase, no gene assigned.
- O-Succinylbenzoyl-CoA → CoA + 1,4-Dihydroxy-2-naphthoate in the cytosol. Naphthoate synthase (EC 4.1.3.36), encoded by k141_131_34.
- H2O + Thiamine diphosphate → H+ + Phosphate + Thiamin monophosphate in the cytosol. Thiamin pyrophosphatase (EC 3.6.1.-, 3.6.1.15), encoded by k141_147_44.
- ATP + Thiamin monophosphate → ADP + Thiamine diphosphate in the cytosol. Thiamine-phosphate kinase (EC 2.7.4.16), encoded by k141_32_59.
- 2-Oxoglutarate + H+ + Isochorismate → 2-succinyl-5-enolpyruvyl-6-hydroxy-3-cyclohexene-1-carboxylate + CO2 in the cytosol. 2-succinyl-5-enolpyruvyl-6-hydroxy-3-cyclohexene-1-carboxylate synthase (EC 2.2.1.9), encoded by k141_131_35.
- 2-succinyl-5-enolpyruvyl-6-hydroxy-3-cyclohexene-1-carboxylate → 2-Succinyl-6-hydroxy-2,4-cyclohexadiene-1-carboxylate + Pyruvate in the cytosol. 2-succinyl-6-hydroxy-2,4-cyclohexadiene 1-carboxylate synthase (EC 4.2.99.20), encoded by k141_131_35.
- H2O + O-Phospho-4-hydroxy-L-threonine → 4-Hydroxy-L-threonine + Phosphate in the cytosol. 4-Hydroxy-L-threonine synthase (EC 4.2.3.1), encoded by k141_63_3.
- 4-Hydroxy-L-threonine + ATP → ADP + H+ + O-Phospho-4-hydroxy-L-threonine in the cytosol. 4-Hydroxy-L-threonine kinase (EC 2.7.1), no gene assigned.
- H2O + Pyridoxine 5'-phosphate → Phosphate + Pyridoxine in the cytosol. Pyridoxine 5-phosphate phosphatase (EC 3.1.3.74), encoded by k141_29_5.
- ATP + Pyridoxine → ADP + H+ + Pyridoxine 5'-phosphate in the cytosol. Pyridoxine kinase (EC 2.7.1.35), encoded by k141_19_74.
- ATP + L-Cysteine + 1-deoxy-D-xylulose 5-phosphate + L-Tyrosine → 4-Hydroxy-benzyl alcohol + 4-Methyl-5-(2-phosphoethyl)-thiazole + L-Alanine + AMP + CO2 + H2O + H+ + Diphosphate in the cytosol. Thiazole phosphate synthesis, encoded by k141_2_69 or k141_38_3 or k141_61_103 or k141_61_108 or (k141_2_69 and k141_61_108) or (k141_61_103 and k141_61_107 and k141_61_108) or (k141_2_69 and k141_61_103 and k141_61_107 and k141_61_108) or (k141_61_101 and k141_61_103 and k141_61_107 and k141_61_108).
- 2-Methyl-4-amino-5-hydroxymethylpyrimidine diphosphate + 4-Methyl-5-(2-phosphoethyl)-thiazole + H+ → Diphosphate + Thiamin monophosphate in the cytosol. Thiamine-phosphate diphosphorylase (EC 2.5.1.3), encoded by k141_61_102 or k141_78_152.
- L-Alanine + H+ + Pimeloyl-CoA ⇌ 8-Amino-7-oxononanoate + CO2 + CoA in the cytosol. 8-amino-7-oxononanoate synthase (EC 2.3.1.47), encoded by k141_31_24 or k141_79_85 or k141_94_42.
- 8-Amino-7-oxononanoate + S-Adenosyl-L-methionine ⇌ S-Adenosyl-4-methylthio-2-oxobutanoate + 7,8-Diaminononanoate in the cytosol. Adenosylmethionine-8-amino-7-oxononanoate transaminase (EC 2.6.1.62), encoded by k141_79_84.
- ATP + CO2 + 7,8-Diaminononanoate → ADP + Dethiobiotin + 3 H+ + Phosphate in the cytosol. Dethiobiotin synthase (EC 6.3.3.3), encoded by k141_79_88.
- L-Cysteine + Dethiobiotin ⇌ L-Alanine + Biotin + 2 H+ in the cytosol. Biotin synthase (ala-L producing), encoded by k141_79_83.
- Dethiobiotin + 2 Sulfur ⇌ Biotin + Hydrogen sulfide in the cytosol. Biotin synthase (EC 2.8.1.6), encoded by k141_38_4 or k141_79_83.
- S-Adenosyl-L-methionine + Dethiobiotin + Sulfur → Biotin + 5'-Deoxyadenosine + H+ + L-Methionine in the cytosol. Biotin synthase (EC 2.8.1.6), encoded by k141_79_83.
- 5'-Deoxyadenosine + H2O → 5'-deoxyribose + Adenine in the cytosol. 5'-deoxyadenosine nuclosidase, encoded by k141_19_51.
- 2 S-Adenosyl-L-methionine + Dethiobiotin + Sulfur → Biotin + 2 5'-Deoxyadenosine + 2 L-Methionine in the cytosol. DTBTST, encoded by k141_79_83.
- Adenosyl cobinamide + ATP → Adenosyl cobinamide phosphate + ADP + H+ in the cytosol. Adenosyl cobinamide kinase (EC 2.7.1.156), encoded by k141_31_9.
- 2-Demethylmenaquinol 8 + S-Adenosyl-L-methionine → S-Adenosyl-L-homocysteine + H+ + Menaquinol 8 in the cytosol. S-adenosylmethione:2-demthylmenaquinole methyltransferase (menaquinone 8) (EC 2.1.1.163), encoded by k141_83_160.
- 5-amino-1-(5-phospho-D-ribosyl)imidazole + H2O + NAD+ → 4-Amino-2-methyl-5-phosphomethylpyrimidine + 2 Formate + 3 H+ + NADH in the cytosol. 4-amino-2-methyl-5-phosphomethylpyrimidine synthetase, encoded by k141_61_104.
- 4-Amino-2-methyl-5-phosphomethylpyrimidine + ATP → 2-Methyl-4-amino-5-hydroxymethylpyrimidine diphosphate + ADP in the cytosol. Phosphomethylpyrimidine kinase (EC 2.7.4.7), encoded by k141_19_74 or k141_78_152.
- L-Aspartate + H+ → Beta-Alanine + CO2 in the cytosol. Aspartate 1-decarboxylase (EC 4.1.1.11, 4.1.1.15), encoded by k141_26_21 or k141_78_55.
- Beta-Alanine + ATP + (R)-Pantoate → AMP + H+ + (R)-Pantothenate + Diphosphate in the cytosol. Pantothenate synthase (EC 6.3.2.1), encoded by k141_26_22.
- L-Aspartate + Ubiquinone-8 → H+ + Iminoaspartate + Ubiquinol-8 in the cytosol. L-aspartate oxidase, encoded by k141_147_15.
- Dihydroxyacetone phosphate + Iminoaspartate → 2 H2O + Phosphate + Quinolinate in the cytosol. Quinolinate synthase (EC 2.5.1.72), encoded by k141_147_42.
- 2 H+ + 5-Phospho-alpha-D-ribose 1-diphosphate + Quinolinate → CO2 + Nicotinate D-ribonucleotide + Diphosphate in the cytosol. Nicotinate-nucleotide diphosphorylase (carboxylating) (EC 2.4.2.19), encoded by k141_114_6.
- L-Aspartate + Menaquinone 8 → H+ + Iminoaspartate + Menaquinol 8 in the cytosol. L-aspartate oxidase, encoded by k141_147_15.
- L-Aspartate + Fumarate → H+ + Iminoaspartate + Succinate in the cytosol. L-aspartate oxidase (EC 1.5.99), encoded by k141_147_15.
- L-Aspartate + O2 → Hydrogen peroxide + H+ + Iminoaspartate in the cytosol. L-aspartate oxidase (EC 1.4.3.16), encoded by k141_147_15.
- ATP + CoA + Pimelate → AMP + Pimeloyl-CoA + Diphosphate in the cytosol. 6-carboxyhexanoate-CoA ligase (EC 6.2.1.14), no gene assigned.
- D-Ribulose 5-phosphate → 3,4-dihydroxy-2-butanone 4-phosphate + Formate in the cytosol. 3,4-Dihydroxy-2-butanone-4-phosphate synthase (EC 4.1.99.12), encoded by k141_47_18 or k141_70_20.
- 4-(1-D-Ribitylamino)-5-aminouracil + 3,4-dihydroxy-2-butanone 4-phosphate → 6,7-Dimethyl-8-(1-D-ribityl)lumazine + 2 H2O + Phosphate in the cytosol. Riboflavin synthase (EC 2.5.1.78, 2.5.1.9), encoded by k141_79_27 or k141_83_85 or (k141_79_27 and k141_83_85).
- 2 6,7-Dimethyl-8-(1-D-ribityl)lumazine → 4-(1-D-Ribitylamino)-5-aminouracil + Riboflavin C17H20N4O6 in the cytosol. Riboflavin synthase (EC 2.5.1.9), encoded by k141_79_27 or k141_83_85 or (k141_79_27 and k141_83_85).
- ATP + Riboflavin C17H20N4O6 → ADP + FMN C17H19N4O9P + H+ in the cytosol. Riboflavin kinase (EC 2.7.1.26), encoded by k141_10_14.
- ATP + FMN C17H19N4O9P + H+ → FAD + Diphosphate in the cytosol. FMN adenylyltransferase (EC 2.7.7.2), encoded by k141_10_14.
- FMN C17H19N4O9P + H+ + NADPH → Reduced FMN + NADP+ in the cytosol. FMN reductase (EC 1.5.1.-, 1.5.1.38, 1.5.1.39), no gene assigned.
- 2,3-dihydroxybenzoylserine + H2O → 2,3-Dihydroxybenzoate + L-Serine in the cytosol. 2 3 dihydroxybenzoylserine hydrolase, no gene assigned.
- 2,3-Dihydro-2,3-dihydroxybenzoate + NAD+ ⇌ 2,3-Dihydroxybenzoate + H+ + NADH in the cytosol. 2,3-dihydro-2,3-dihydroxybenzoate dehydrogenase (EC 1.3.1.28), encoded by k141_70_35.
- ATP + 1-deoxy-D-xylulose → ADP + 1-deoxy-D-xylulose 5-phosphate + H+ in the cytosol. 1-Deoxy-D-xylulose kinase (EC 2.7.1), encoded by k141_78_118.
- D-Erythrose 4-phosphate + H2O + NAD+ ⇌ 4-Phospho-D-erythronate + 2 H+ + NADH in the cytosol. Erythrose 4-phosphate dehydrogenase (EC 1.2.1.72), encoded by k141_14_48.
- 4-Phospho-D-erythronate + NAD+ ⇌ H+ + NADH + 2-Oxo-3-hydroxy-4-phosphobutanoate in the cytosol. Erythronate 4-phosphate (4per) dehydrogenase (EC 1.1.1.290), encoded by k141_146_34 or k141_22_20.
- ATP + GDP → AMP + H+ + Guanosine 3',5'-bis(diphosphate) in the cytosol. GDP diphosphokinase (EC 2.7.6.5), encoded by k141_79_69 or k141_80_17.
- H2O + Guanosine 3',5'-bis(diphosphate) → GDP + Diphosphate in the cytosol. Guanosine-3',5'-bis(diphosphate) 3'-diphosphatase (EC 3.1.7.2), encoded by k141_80_17 or k141_83_127.
- Oxidized glutathione + H+ + NADPH ⇌ 2 Reduced glutathione + NADP+ in the cytosol. Glutathione oxidoreductase (EC 1.8.1.7), encoded by k141_131_40.
- Reduced glutathione + H2O → Cys Gly + L-Glutamate in the periplasm. Glutathione hydralase (periplasmic) (EC 3.4.19.13), no gene assigned.
- GTP + H2O → 2-Amino-4-hydroxy-6-(erythro-1,2,3-trihydroxypropyl)dihydropteridine triphosphate + Formate + H+ in the cytosol. GTP cyclohydrolase I (EC 3.5.4.16), encoded by k141_68_7.
- 2-Amino-4-hydroxy-6-(erythro-1,2,3-trihydroxypropyl)dihydropteridine triphosphate + H2O → Dihydroneopterin monophosphate + H+ + Diphosphate in the cytosol. Dihydroneopterin triphosphate pyrophosphatase (EC 3.6.1.67), encoded by k141_119_14 or k141_128_13 or k141_26_18 or k141_30_33 or k141_58_16.
- Dihydroneopterin monophosphate + H2O → Dihydroneopterin + Phosphate in the cytosol. Dihydroneopterin monophosphate dephosphorylase (EC 3.6.1.-), encoded by k141_111_22 or k141_119_14 or k141_30_33 or k141_58_16.
- Dihydroneopterin ⇌ 6-hydroxymethyl dihydropterin + Glycolaldehyde in the cytosol. Dihydroneopterin aldolase reversible (EC 4.1.2.25), encoded by k141_111_34 or k141_61_28.
- 6-hydroxymethyl dihydropterin + ATP → 6-hydroxymethyl-dihydropterin pyrophosphate + AMP + H+ in the cytosol. 6-hydroxymethyl-dihydropterin pyrophosphokinase (EC 2.7.6.3), encoded by k141_147_72 or k141_68_52.
- GTP + 3 H2O → 2,5-Diamino-6-(ribosylamino)-4-(3H)-pyrimidinone 5'-phosphate + Formate + 2 H+ + Diphosphate in the cytosol. GTP cyclohydrolase II (25drapp) (EC 3.5.4.25), encoded by k141_47_18.
- 2,5-Diamino-6-(ribosylamino)-4-(3H)-pyrimidinone 5'-phosphate + H2O + H+ → 5-Amino-6-(5'-phosphoribosylamino)uracil + Ammonium in the cytosol. Diaminohydroxyphosphoribosylaminopryrimidine deaminase (25drapp) (EC 3.5.4.26), encoded by k141_19_81.
- 5-Amino-6-(5'-phosphoribosylamino)uracil + H+ + NADPH → 5-Amino-6-(5'-phosphoribitylamino)uracil + NADP+ in the cytosol. 5-amino-6-(5-phosphoribosylamino)uracil reductase (EC 1.1.1.193), encoded by k141_19_81.
- 5-Amino-6-(5'-phosphoribitylamino)uracil + H2O → 4-(1-D-Ribitylamino)-5-aminouracil + Phosphate in the cytosol. Pyrimidine phosphatase (EC 3.1.3.-, 3.1.3.104), encoded by k141_88_11 or (k141_79_27 and k141_83_85).
- ATP + GTP → AMP + Guanosine 3'-diphosphate 5'-triphosphate + H+ in the cytosol. GTP diphosphokinase (EC 2.7.6.5), encoded by k141_79_69 or k141_80_17.
- Guanosine 3'-diphosphate 5'-triphosphate + H2O → GTP + Diphosphate in the cytosol. Guanosine 3'-diphosphate 5'-triphosphate 3'-diphosphatase (EC 3.1.7.2), encoded by k141_80_17 or k141_83_127.
- 4-Methyl-5-(2-hydroxyethyl)-thiazole + ATP → 4-Methyl-5-(2-phosphoethyl)-thiazole + ADP + H+ in the cytosol. Hydroxyethylthiazole kinase (EC 2.7.1.50), encoded by k141_38_3 or k141_61_102 or k141_68_16.
- 4-Amino-5-hydroxymethyl-2-methylpyrimidine + ATP → 4-Amino-2-methyl-5-phosphomethylpyrimidine + ADP + H+ in the cytosol. Hydroxymethylpyrimidine kinase (ATP) (EC 2.7.1.49), encoded by k141_78_152.
- Chorismate ⇌ Isochorismate in the cytosol. Isochorismate synthase (EC 5.4.4.2), encoded by k141_131_35 or k141_131_36.
- H2O + Isochorismate → 2,3-Dihydro-2,3-dihydroxybenzoate + Pyruvate in the cytosol. Isochorismatase (EC 3.3.2.1), no gene assigned.
- 3-Methyl-2-oxobutanoate + H2O + 5,10-Methylenetetrahydrofolate → 2-Dehydropantoate + 5,6,7,8-Tetrahydrofolate in the cytosol. 3-methyl-2-oxobutanoate hydroxymethyltransferase (EC 2.1.2.11), encoded by k141_79_52.
- 2-Dehydropantoate + H+ + NADPH → NADP+ + (R)-Pantoate in the cytosol. 2-dehydropantoate 2-reductase (EC 1.1.1.169), encoded by k141_83_144.
- H2O + NAD+ → AMP + 2 H+ + NMN in the cytosol. NAD diphosphatase (EC 3.6.1.22, 3.6.1.9), encoded by k141_26_18 or k141_61_2.
- ATP + H+ + NMN → NAD+ + Diphosphate in the cytosol. Nicotinamide-nucleotide adenylyltransferase (EC 2.7.7.1, 2.7.7.18), encoded by k141_122_50.
- H2O + NMN → Ammonium + Nicotinate D-ribonucleotide in the cytosol. Nicotinamide-nucleotide amidase (EC 3.5.1.42), encoded by k141_155_29.
- ATP + NAD+ → ADP + H+ + NADP+ in the cytosol. NAD kinase (EC 2.7.1.23), encoded by k141_68_21.
- ATP + Deamino-NAD+ + Ammonium → AMP + H+ + NAD+ + Diphosphate in the cytosol. NAD synthase (nh3) (EC 6.3.1.5, 6.3.5.1), encoded by k141_86_125.
- D-4'-Phosphopantothenate + CTP + L-Cysteine → N-((R)-4-Phosphopantothenoyl)-L-cysteine + CMP + H+ + Diphosphate in the cytosol. Phosphopantothenate-cysteine ligase (EC 6.3.2.5), encoded by k141_26_31.
- N-((R)-4-Phosphopantothenoyl)-L-cysteine + H+ → CO2 + Pantetheine 4'-phosphate in the cytosol. Phosphopantothenoylcysteine decarboxylase (EC 4.1.1.36), encoded by k141_26_31.
- ATP + H+ + Pantetheine 4'-phosphate → Dephospho-CoA + Diphosphate in the cytosol. Pantetheine-phosphate adenylyltransferase (EC 2.7.7.3), encoded by k141_147_130.
- ATP + Dephospho-CoA → ADP + CoA + H+ in the cytosol. Dephospho-CoA kinase (EC 2.7.1.24), encoded by k141_1_17.
- ATP + Pyridoxamine → ADP + H+ + Pyridoxamine 5'-phosphate in the cytosol. Pyridoxamine kinase (EC 2.7.1.35), encoded by k141_19_74.
- ATP + N Ribosylnicotinamide → ADP + H+ + NMN in the cytosol. Ribosylnicotinamide kinase (EC 2.7.1.22), no gene assigned.
- H+ + L-Threonine O-3-phosphate → D-1-Aminopropan-2-ol O-phosphate + CO2 in the cytosol. L threonine phosphate decarboxylase (EC 4.1.1.81), encoded by k141_102_9 or k141_78_88.
- S-Adenosyl-L-methionine + NADPH + L-Tyrosine → P-Cresol + 5'-Deoxyadenosine + Dehydroglycine + H+ + L-Methionine + NADP+ in the cytosol. Tyrosine lyase (EC 4.1.99.19), encoded by k141_61_103.
- Hydroxymethylbilane → H2O + Uroporphyrinogen III in the cytosol. Uroporphyrinogen-III synthase (EC 4.2.1.75), encoded by k141_108_10.
- 2 S-Adenosyl-L-methionine + Uroporphyrinogen III → 2 S-Adenosyl-L-homocysteine + Dihydrosirohydrochlorin + H+ in the cytosol. Uroporphyrinogen methyltransferase (EC 2.1.1.107), encoded by k141_108_10.
- Dihydrosirohydrochlorin + NAD+ → H+ + NADH + Sirohydrochlorin in the cytosol. Sirohydrochlorin dehydrogenase (NAD) (EC 1.3.1.76), encoded by k141_108_10.
- Fe2+ + Sirohydrochlorin → 3 H+ + Siroheme in the cytosol. Sirohydrochlorin ferrochelatase (EC 4.99.1.4), encoded by k141_108_10.
- 4 H+ + Uroporphyrinogen III → 4 CO2 + Coproporphyrinogen III in the cytosol. Uroporphyrinogen decarboxylase (uroporphyrinogen III) (EC 4.1.1.37), no gene assigned.
- Coproporphyrinogen III + 2 H+ + O2 → 2 CO2 + 2 H2O + Protoporphyrinogen IX in the cytosol. Coproporphyrinogen oxidase (O2 required) (EC 1.3.3.3), encoded by k141_111_50.
- 1.5 O2 + Protoporphyrinogen IX → 3 H2O + Protoporphyrin in the cytosol. Protoporphyrinogen oxidase (aerobic) (EC 1.3.3.4), encoded by k141_19_82.
- Fe2+ + Protoporphyrin → 2 H+ + Protoheme in the cytosol. Ferrochelatase (EC 4.99.1.1), no gene assigned.
- 2 S-Adenosyl-L-methionine + Coproporphyrinogen III → 2 CO2 + 2 5'-Deoxyadenosine + 2 L-Methionine + Protoporphyrinogen IX in the cytosol. Oxygen Independent coproporphyrinogen-III oxidase (EC 1.3.98.3, 1.3.99.22), encoded by k141_111_50.
- 2 [4Fe-4S] iron-sulfur cluster + Hydrogen peroxide + 2 H+ → 2 [3Fe-4S] damaged iron-sulfur cluster + 2 Iron (Fe3+) + 2 H2O in the cytosol. Iron-sulfur cluster damage (peroxide, spontaneous), spontaneous (no gene).
- [3Fe-4S] damaged iron-sulfur cluster + Fe2+ → [4Fe-4S] iron-sulfur cluster in the cytosol. Iron-sulfur cluster repair, encoded by k141_140_13.